NP_bin_48_pep (JianfengLiu1/Biohydrogen_GEMs_iMeta): Reactions with no subsystem
Organism: an organism or community that the file does not name
117 reactions and 3 genes.

1. 1 4 dihydroxy 2 naphthoate octaprenyltransferase (DHNAOT_1)
   1,4-Dihydroxy-2-naphthoate + NAD+ + All-trans-Octaprenyl diphosphate -> 2-Demethylmenaquinone 8 + CO2 + NADH + Diphosphate  (cytosol)

2. FGFT
   N2-Formyl-N1-(5-phospho-D-ribosyl)glycinamide + 2 H+ + 5,6,7,8-Tetrahydrofolate -> N1-(5-Phospho-D-ribosyl)glycinamide + H2O + 5,10-Methenyltetrahydrofolate  (cytosol)

3. Flavodoxin reductase (NADPH) (FLDR), EC 1.19.1.1
   Flavodoxin (oxidized) - obsolete + H+ + NADPH -> Flavodoxin (reduced) - obsolete + NADP+  (cytosol)
   KEGG R11485; MetaNetX MNXR99598

4. NADH oxidase (NOX), EC 1.6.3.1, 1.6.3.3
   H+ + NADH + O2 -> Hydrogen peroxide + NAD+  (cytosol)
   Genes: NP_bin_48_GM001198 or (NP_bin_48_GM001276 and NP_bin_48_GM001277)
   Rhea 11264, 11265; KEGG R07171; MetaNetX MNXR102010

5. Meso-2,6-Diaminoheptanedioate exchange (EX_26dap__M_e)
   Meso-2,6-Diaminoheptanedioate <->  (extracellular space)

6. 3'-AMP exchange (EX_3amp_e)
   3 AMP <->  (extracellular space)

7. 6 Phospho D gluconate exchange (EX_6pgc_e)
   6-Phospho-D-gluconate <->  (extracellular space)

8. Acetaldehyde exchange (EX_acald_e)
   Acetaldehyde <->  (extracellular space)

9. N-Acetyl-D-glucosamine exchange (EX_acgam_e)
   N-Acetyl-D-glucosamine <->  (extracellular space)

10. N-Acetyl-D-mannosamine exchange (EX_acmana_e)
   N-Acetyl-D-mannosamine <->  (extracellular space)

11. EX actn R LPAREN e RPAREN (EX_actn__R_e)
   R Acetoin <->  (extracellular space)

12. Ala L asp L exchange (EX_ala_L_asp__L_e)
   Ala L asp L <->  (extracellular space)

13. Ala L glu L exchange (EX_ala_L_glu__L_e)
   Ala L glu L <->  (extracellular space)

14. EX_ala_L_thr__L_e
   Ala-L-Thr-L <->  (extracellular space)

15. L-Alanine exchange (EX_ala__L_e)
   L-Alanine <->  (extracellular space)

16. Ala-gln exchange (EX_ala_gln_e)
   Ala-Gln <->  (extracellular space)

17. Ala-His exchange (EX_ala_his_e)
   Ala-His <->  (extracellular space)

18. Ala-leu exchange (EX_ala_leu_e)
   Ala-Leu <->  (extracellular space)

19. D-Alanyl-D-alanine exchange (EX_alaala_e)
   D-Alanyl-D-alanine <->  (extracellular space)

20. L-alanylglycine exchange (EX_alagly_e)
   L-alanylglycine <->  (extracellular space)

21. L-Arabinose exchange (EX_arab__L_e)
   L-Arabinose <->  (extracellular space)

22. 4-Hydroxy-benzyl alcohol exchange (EX_arbt6p_e)
   Arbutin 6-phosphate <->  (extracellular space)

23. Arbutin exchange (EX_arbt_e)
   Arbutin <->  (extracellular space)

24. L-Arginine exchange (EX_arg__L_e)
   L-Arginine <->  (extracellular space)

25. Biotin exchange (EX_btn_e)
   Biotin <->  (extracellular space)

26. Benzoate exchange (EX_bz_e)
   Benzoate <->  (extracellular space)

27. Calcium exchange (EX_ca2_e), EC 3.6.3.8
   Calcium <->  (extracellular space)

28. Cellobiose exchange (EX_cellb_e)
   Cellobiose <->  (extracellular space)

29. Cys-Gly exchange (EX_cgly_e)
   Cys Gly <->  (extracellular space)

30. Chloride exchange (EX_cl_e)
   Chloride <->  (extracellular space)

31. Carboxymycobactin T  R8 carbon  final carbon is carboxyl group  exchange (EX_cmcbtt_e)
   Carboxymycobactin T (R=8 carbon, final carbon is carboxyl group) <->  (extracellular space)

32. CMP exchange (EX_cmp_e)
   CMP <->  (extracellular space)

33. CO2 exchange (EX_co2_e)
   CO2 <->  (extracellular space)

34. EX coa LPAREN e RPAREN (EX_coa_e)
   CoA <->  (extracellular space)

35. Co2+ exchange (EX_cobalt2_e)
   Co2+ <->  (extracellular space)

36. Cu2+ exchange (EX_cu2_e)
   Copper <->  (extracellular space)

37. Deoxy D Ribose exchange (EX_drib_e)
   Deoxyribose <->  (extracellular space)

38. DTMP exchange (EX_dtmp_e)
   DTMP <->  (extracellular space)

39. Exchange of Flavin adenine dinucleotide oxidized (EX_fad_e)
   FAD <->  (extracellular space)

40. Iron III  chelated carboxymycobactin T  R8 carbon  final carbon is carboxyl group  exchange (EX_fcmcbtt_e)
   Iron(III) chelated carboxymycobactin T (R=8 carbon, final carbon is carboxyl group) <->  (extracellular space)

41. Fe2+ exchange (EX_fe2_e)
   Fe2+ <->  (extracellular space)

42. Fe3+ exchange (EX_fe3_e)
   Iron (Fe3+) <->  (extracellular space)

43. Ferrypyoverdine  P putida KT2440 specific  exchange (EX_fe3pyovd_kt_e)
   Ferrypyoverdine P putida KT2440 specific <->  (extracellular space)

44. EX fol LPAREN e RPAREN (EX_fol_e)
   Folate <->  (extracellular space)

45. D-Fructose exchange (EX_fru_e)
   D-Fructose <->  (extracellular space)

46. Glycerophosphoglycerol exchange (EX_g3pg_e)
   Glycerophosphoglycerol <->  (extracellular space)

47. D-Galactose exchange (EX_gal_e)
   D-Galactose <->  (extracellular space)

48. Galactitol exchange (EX_galt_e)
   Galactitol <->  (extracellular space)

49. D-Glucosamine exchange (EX_gam_e)
   D-Glucosamine <->  (extracellular space)

50. D-Glucose exchange (EX_glc__D_e)
   D-Glucose <->  (extracellular space)

51. Gly asn L exchange (EX_gly_asn__L_e)
   Gly asn L <->  (extracellular space)

52. Gly asp L exchange (EX_gly_asp__L_e)
   Gly asp L <->  (extracellular space)

53. Gly-cys exchange (EX_gly_cys_e)
   Gly-Cys <->  (extracellular space)

54. EX_gly_gln_e
   Gly-Gln <->  (extracellular space)

55. Gly glu L exchange (EX_gly_glu__L_e)
   Gly glu L <->  (extracellular space)

56. EX_gly_leu_e
   Gly-Leu <->  (extracellular space)

57. Gly-met exchange (EX_gly_met_e)
   Gly-Met <->  (extracellular space)

58. Gly-Phe exchange (EX_gly_phe_e)
   Gly-Phe <->  (extracellular space)

59. Gly pro L exchange (EX_gly_pro__L_e)
   Gly pro L C7H12N2O3 <->  (extracellular space)

60. Gly-tyr exchange (EX_gly_tyr_e)
   Gly-Tyr <->  (extracellular space)

61. Glycerol 3-phosphate exchange (EX_glyc3p_e)
   Glycerol 3-phosphate <->  (extracellular space)

62. EX_glyglygln_e
   Glycine-glycine-glutamine tripeptide <->  (extracellular space)

63. Guanine exchange (EX_gua_e)
   Guanine <->  (extracellular space)

64. H2O exchange (EX_h2o_e)
   H2O <->  (extracellular space)

65. Hydrogen sulfide exchange (EX_h2s_e)
   Hydrogen sulfide <->  (extracellular space)

66. H+ exchange (EX_h_e)
   H+ <->  (extracellular space)

67. L-Isoleucine exchange (EX_ile__L_e)
   L-Isoleucine <->  (extracellular space)

68. Indole exchange (EX_indole_e)
   Indole <->  (extracellular space)

69. Myo-Inositol exchange (EX_inost_e)
   Myo-Inositol <->  (extracellular space)

70. K+ exchange (EX_k_e)
   Potassium <->  (extracellular space)

71. Lactose exchange (EX_lcts_e)
   Lactose <->  (extracellular space)

72. L-Leucine exchange (EX_leu__L_e)
   L-Leucine <->  (extracellular space)

73. Lipoate exchange (EX_lipoate_e)
   Lipoate <->  (extracellular space)

74. EX_lysglugly_e
   Lysine-glutamine-glycine tripeptide <->  (extracellular space)

75. L-Malate exchange (EX_mal__L_e)
   L-Malate <->  (extracellular space)

76. Maltose exchange (EX_malt_e)
   Maltose <->  (extracellular space)

77. Maltotriose exchange (EX_malttr_e)
   Maltotriose <->  (extracellular space)

78. D-Mannose exchange (EX_man_e)
   D-Mannose <->  (extracellular space)

79. Melibiose exchange (EX_melib_e)
   Melibiose <->  (extracellular space)

80. Met L ala L exchange (EX_met_L_ala__L_e)
   Met L ala L C8H16N2O3S <->  (extracellular space)

81. D-Methionine exchange (EX_met__D_e)
   D-Methionine <->  (extracellular space)

82. L-Methionine exchange (EX_met__L_e)
   L-Methionine <->  (extracellular space)

83. Mg exchange (EX_mg2_e)
   Magnesium <->  (extracellular space)

84. Mn2+ exchange (EX_mn2_e)
   Manganese <->  (extracellular space)

85. D-Mannitol exchange (EX_mnl_e)
   D-Mannitol <->  (extracellular space)

86. (2R,4S)-2-methyl-2,3,3,4-tetrahydroxytetrahydrofuran exchange (EX_mththf_e)
   (2R,4S)-2-methyl-2,3,3,4-tetrahydroxytetrahydrofuran <->  (extracellular space)

87. Nicotinate exchange (EX_nac_e)
   Nicotinate <->  (extracellular space)

88. Nicotinamide exchange (EX_ncam_e)
   Nicotinamide <->  (extracellular space)

89. Ammonia exchange (EX_nh4_e)
   Ammonium <->  (extracellular space)

90. Nitrite exchange (EX_no2_e)
   Nitrite <->  (extracellular space)

91. O2 exchange (EX_o2_e)
   O2 <->  (extracellular space)

92. Octadecanoate (n-C18:0) exchange (EX_ocdca_e)
   Octadecanoate (n-C18:0) <->  (extracellular space)

93. Ornithine exchange (EX_orn_e)
   Ornithine <->  (extracellular space)

94. Protoheme exchange (EX_pheme_e)
   Protoheme <->  (extracellular space)

95. Phosphate exchange (EX_pi_e)
   Phosphate <->  (extracellular space)

96. EX_prohisglu_e
   Proline-histidine-glutamine tripeptide <->  (extracellular space)

97. Putrescine exchange (EX_ptrc_e)
   Putrescine <->  (extracellular space)

98. Pyridoxine exchange (EX_pydxn_e)
   Pyridoxine <->  (extracellular space)

99. Pyoverdine  P putida specific  exchange (EX_pyovd_kt_e)
   Pyoverdine P putida specific <->  (extracellular space)

100. D-Ribose exchange (EX_rib__D_e)
   D-Ribose <->  (extracellular space)

101. Riboflavin exchange (EX_ribflv_e)
   Riboflavin C17H20N4O6 <->  (extracellular space)

102. L-Rhamnose exchange (EX_rmn_e)
   L-Rhamnose <->  (extracellular space)

103. D-Sorbitol exchange (EX_sbt__D_e)
   D-Sorbitol <->  (extracellular space)

104. EX_serglugly_e
   Serine-glutamine-glycine tripeptide <->  (extracellular space)

105. Succinate exchange (EX_succ_e)
   Succinate <->  (extracellular space)

106. Taurine exchange (EX_taur_e)
   Taurine <->  (extracellular space)

107. Thiamin exchange (EX_thm_e)
   Thiamin <->  (extracellular space)

108. L-Threonine exchange (EX_thr__L_e)
   L-Threonine <->  (extracellular space)

109. Thymine exchange (EX_thym_e)
   Thymine <->  (extracellular space)

110. Alpha,alpha'-Trehalose 6-phosphate exchange (EX_tre6p_e)
   Alpha,alpha'-Trehalose 6-phosphate <->  (extracellular space)

111. Trehalose exchange (EX_tre_e)
   Trehalose <->  (extracellular space)

112. Undecaprenyl phosphate exchange (EX_udcpp_e)
   Undecaprenyl phosphate <->  (extracellular space)

113. Uracil exchange (EX_ura_e)
   Uracil <->  (extracellular space)

114. L-Valine exchange (EX_val__L_e)
   L-Valine <->  (extracellular space)

115. D-Xylose exchange (EX_xyl__D_e)
   D-Xylose <->  (extracellular space)

116. Zinc exchange (EX_zn2_e)
   Zinc <->  (extracellular space)

117. Biomass reaction (Growth)
   0.000223 10-Formyltetrahydrofolate + 0.513689 L-Alanine + 0.000223 S-Adenosyl-L-methionine + 0.295792 L-Arginine + 0.241055 L-Asparagine + 0.241055 L-Aspartate + 54.1248 ATP + 0.005205 Calcium + 0.005205 Chloride + 0.000576 CoA + 0.0001 Co2+ + 0.133508 CTP + 0.000709 Copper + 0.09158 L-Cysteine + 0.026166 DATP + 0.027017 DCTP + 0.027017 DGTP + 0.026166 DTTP + 0.000223 FAD + 0.006715 Fe2+ + 0.007808 Iron (Fe3+) + 0.26316 L-Glutamine + 0.26316 L-Glutamate + 0.612638 Glycine + 0.215096 GTP + 48.6015 H2O + 0.094738 L-Histidine + 0.290529 L-Isoleucine + 0.195193 Potassium + 0.450531 L-Leucine + 0.343161 L-Lysine + 0.153686 L-Methionine + 0.008675 Magnesium + 0.000223 5,10-Methylenetetrahydrofolate + 0.000691 Manganese + 0.0001 Menaquinol 8 + 0.001831 NAD+ + 0.000447 NADP+ + 0.185265 L-Phenylalanine + 0.221055 L-Proline + 0.000223 Pyridoxal 5'-phosphate + 0.000223 Riboflavin C17H20N4O6 + 0.215792 L-Serine + 0.004338 Sulfate + 0.000223 5,6,7,8-Tetrahydrofolate + 0.000223 Thiamine diphosphate + 0.253687 L-Threonine + 0.056843 L-Tryptophan + 0.137896 L-Tyrosine + 0.1 Undecaprenyl-diphospho-N-acetylmuramoyl-(N-acetylglucosamine)-L-ala-D-glu-meso-2,6-diaminopimeloyl-D-ala-D-ala + 0.144104 UTP + 0.423162 L-Valine + 0.000341 Zinc -> 53.95 ADP + 53.95 H+ + 53.9457 Phosphate + 0.773903 Diphosphate  (cytosol)

Genes: NP_bin_48_GM001198, NP_bin_48_GM001276, NP_bin_48_GM001277